Purine and Pyrimidine Biosynthesis in Escherichia coli (genome 562.13958)
Subsystem of BiGGr 562_13958, a genome-scale metabolic model of Escherichia coli (genome 562.13958). It holds 26 reactions and 21 genes.
The model file names no subsystems; reactions are grouped by the subsystem or pathway that their identifiers have in BiGG, VMH, KEGG or MetaCyc, so a group may be only a fragment of its pathway.

1. dihydroorotase, EC 3.5.2.3
   (S)-dihydroorotate + H2O ⇌ N-carbamoyl-L-aspartate(2-) + hydron  (cytosol)
   Genes: ADJIJLNK_01108

2. orotidine-5'-phosphate decarboxylase, EC 4.1.1.23
   hydron + orotidine 5'-phosphate(3-) → CO2 + uridine 5'-monophosphate(2-)  (cytosol)
   Genes: ADJIJLNK_01308

3. GMP reductase, EC 1.7.1.7
   guanosine 5'-monophosphate(2-) + 2 hydron + NADPH(4-) → IMP(2-) + NADP(3-) + ammonium  (cytosol)
   Genes: ADJIJLNK_00100

4. IMP cyclohydrolase, EC 2.1.2.3, 3.5.4.10
   H2O + IMP(2-) ⇌ 5-formamido-1-(5-phospho-D-ribosyl)imidazole-4-carboxamide(2-)  (cytosol)
   Genes: ADJIJLNK_03995

5. phosphoribosylaminoimidazolecarboxamide formyltransferase, EC 2.1.2.3
   (6R)-10-formyltetrahydrofolate(2-) + 5-amino-1-(5-phospho-D-ribosyl)imidazole-4-carboxamide(2-) ⇌ 5-formamido-1-(5-phospho-D-ribosyl)imidazole-4-carboxamide(2-) + (6S)-5,6,7,8-tetrahydrofolate(2-)  (cytosol)
   Genes: ADJIJLNK_03995

6. phosphoribosylglycinamide formyltransferase, EC 2.1.2.2
   (6R)-10-formyltetrahydrofolate(2-) + N(1)-(5-phospho-beta-D-ribosyl)glycinamide(1-) ⇌ N(2)-formyl-N(1)-(5-phospho-beta-D-ribosyl)glycinamide(2-) + hydron + (6S)-5,6,7,8-tetrahydrofolate(2-)  (cytosol)
   Genes: ADJIJLNK_02495

7. phosphoribosylformylglycinamidine synthase, EC 6.3.5.3
   ATP(4-) + N(2)-formyl-N(1)-(5-phospho-beta-D-ribosyl)glycinamide(2-) + L-glutamine + H2O → ADP(3-) + 2-formamido-N(1)-(5-O-phosphonato-beta-D-ribosyl)acetamidine + L-glutamate(1-) + hydron + phosphate  (cytosol)
   Genes: ADJIJLNK_02553

8. phosphoribosylglycinamide synthase, EC 6.3.4.13
   ATP(4-) + glycine + 5-phospho-beta-D-ribosylaminium(1-) ⇌ ADP(3-) + N(1)-(5-phospho-beta-D-ribosyl)glycinamide(1-) + hydron + phosphate  (cytosol)
   Genes: ADJIJLNK_03994

9. GAR transformylase-T, EC 2.1.2, 2.1.2.-
   ATP(4-) + formate + N(1)-(5-phospho-beta-D-ribosyl)glycinamide(1-) → ADP(3-) + N(2)-formyl-N(1)-(5-phospho-beta-D-ribosyl)glycinamide(2-) + hydron + phosphate  (cytosol)
   Genes: ADJIJLNK_01851

10. IMP dehydrogenase, EC 1.1.1.205
   H2O + IMP(2-) + NAD(1-) → hydron + NADH(2-) + 5'-xanthylate(2-)  (cytosol)
   Genes: ADJIJLNK_02504

11. GMP synthase, EC 6.3.5.2
   ATP(4-) + L-glutamine + H2O + 5'-xanthylate(2-) → adenosine 5'-monophosphate(2-) + L-glutamate(1-) + guanosine 5'-monophosphate(2-) + 2 hydron + diphosphate(3-)  (cytosol)
   Genes: ADJIJLNK_02503

12. adenylsuccinate lyase, EC 4.3.2.2
   N(6)-(1,2-dicarboxylatoethyl)-AMP(4-) ⇌ adenosine 5'-monophosphate(2-) + fumarate(2-)  (cytosol)
   Genes: ADJIJLNK_01176

13. adenylosuccinate lyase, EC 4.3.2.2
   SAICAR(4-) ⇌ 5-amino-1-(5-phospho-D-ribosyl)imidazole-4-carboxamide(2-) + fumarate(2-)  (cytosol)
   Genes: ADJIJLNK_01176

14. Fumarate dependent DHORD, EC 1.3.98.1
   (S)-dihydroorotate + fumarate(2-) → orotate + succinate(2-)  (cytosol)

15. orotate phosphoribosyltransferase, EC 2.4.2.10
   orotidine 5'-phosphate(3-) + diphosphate(3-) ⇌ orotate + 5-O-phosphonato-alpha-D-ribofuranosyl diphosphate(5-)  (cytosol)
   Genes: ADJIJLNK_03631

16. glutamine phosphoribosyldiphosphate amidotransferase, EC 2.4.2.14
   L-glutamine + H2O + 5-O-phosphonato-alpha-D-ribofuranosyl diphosphate(5-) → L-glutamate(1-) + diphosphate(3-) + 5-phospho-beta-D-ribosylaminium(1-)  (cytosol)
   Genes: ADJIJLNK_02313

17. GMP synthase, EC 6.3.5.2
   ATP(4-) + ammonium + 5'-xanthylate(2-) → adenosine 5'-monophosphate(2-) + guanosine 5'-monophosphate(2-) + 2 hydron + diphosphate(3-)  (cytosol)
   Genes: ADJIJLNK_02503

18. adenylosuccinate synthase, EC 6.3.4.4
   L-aspartate(1-) + GTP(4-) + IMP(2-) → N(6)-(1,2-dicarboxylatoethyl)-AMP(4-) + GDP(3-) + 2 hydron + phosphate  (cytosol)
   Genes: ADJIJLNK_04175

19. dihydroorotic acid (menaquinone-8)
   (S)-dihydroorotate + menaquinone-8 → menaquinol-8 + orotate  (cytosol)
   Genes: ADJIJLNK_00993

20. phosphoribosylaminoimidazole carboxylase (mutase rxn), EC 5.4.99.18
   5-amino-1-(5-phosphonato-D-ribosyl)imidazole-4-carboxylate ⇌ 5-carboxylatoamino-1-(5-O-phosphonato-D-ribosyl)imidazole(3-)  (cytosol)
   Genes: ADJIJLNK_00516

21. dihydoorotic acid dehydrogenase (quinone8)
   (S)-dihydroorotate + ubiquinone-8 → orotate + ubiquinol-8  (cytosol)
   Genes: ADJIJLNK_00993

22. CTP synthase (glutamine), EC 6.3.4.2
   ATP(4-) + L-glutamine + H2O + UTP(4-) → ADP(3-) + CTP(4-) + L-glutamate(1-) + 2 hydron + phosphate  (cytosol)
   Genes: ADJIJLNK_02770

23. phosphoribosylaminoimidazolesuccinocarboxamide synthase, EC 6.3.2.6
   5-amino-1-(5-phosphonato-D-ribosyl)imidazole-4-carboxylate + L-aspartate(1-) + ATP(4-) → SAICAR(4-) + ADP(3-) + hydron + phosphate  (cytosol)
   Genes: ADJIJLNK_02470

24. yUMP synthetase
   D-ribofuranose 5-phosphate(2-) + uracil ⇌ H2O + pseudouridine 5'-phosphate(2-)  (cytosol)
   Genes: ADJIJLNK_02162

25. pseudouridine kinase
   ATP(4-) + pseudouridine → ADP(3-) + hydron + pseudouridine 5'-phosphate(2-)  (cytosol)
   Genes: ADJIJLNK_02163

26. Purine Nucleoside Phorphoramidase
   N(epsilon)-(5'-guanylyl)-N(alpha)-acetyl-L-lysine methyl ester(1-) + H2O → guanosine 5'-monophosphate(2-) + N(alpha)-acetyl-L-lysine methyl ester(1+)  (cytosol)
   Genes: ADJIJLNK_01148

Genes: ADJIJLNK_01108, ADJIJLNK_01308, ADJIJLNK_00993, ADJIJLNK_03631, ADJIJLNK_03995, ADJIJLNK_02504, ADJIJLNK_00516, ADJIJLNK_01176, ADJIJLNK_02770, ADJIJLNK_04175, ADJIJLNK_02503, ADJIJLNK_01851, ADJIJLNK_02313, ADJIJLNK_00100, ADJIJLNK_02495, ADJIJLNK_03994, ADJIJLNK_02553, ADJIJLNK_02470, ADJIJLNK_02162, ADJIJLNK_02163, ADJIJLNK_01148